Cardiolipin Biosynthesis CL(i-12:0/a-13:0/a-21:0/i-20:0) (SMP0049532, PW050440)

Organism: Homo sapiens
Category: Disease

Reactions and transport
1. NADH + Dihydroxyacetone phosphate + Hydrogen Ion => NAD + Glycerol 3-phosphate; enzyme: Glycerol-3-phosphate dehydrogenase [NAD(+)], cytoplasmic (GPD1)
2. Isododecanoyl-CoA + Glycerol 3-phosphate => Coenzyme A + LPA(i-12:0/0:0); enzyme: Glycerol-3-phosphate acyltransferase 1, mitochondrial (GPAM)
3. LPA(i-12:0/0:0) + Anteisotridecanoyl-CoA => Coenzyme A + PA(i-12:0/a-13:0); enzyme: 1-acyl-sn-glycerol-3-phosphate acyltransferase epsilon (AGPAT5)
4. Cytidine triphosphate + PA(i-12:0/a-13:0) => CDP-DG(i-12:0/a-13:0) + Pyrophosphate; enzyme: Phosphatidate cytidylyltransferase 2 (CDS2); EC 2.7.7.41
5. CDP-DG(i-12:0/a-13:0) + Glycerol 3-phosphate => Cytidine monophosphate + PGP(i-12:0/a-13:0); enzyme: CDP-diacylglycerol--glycerol-3-phosphate 3-phosphatidyltransferase, mitochondrial (PGS1); EC 2.7.8.5
6. Water + PGP(i-12:0/a-13:0) => PG(i-12:0/a-13:0) + Phosphate; enzyme: Phosphatidylglycerophosphatase and protein-tyrosine phosphatase 1 (PTPMT1)
7. CDP-DG(a-21:0/i-20:0) + PG(i-12:0/a-13:0) => Cytidine monophosphate + CL(i-12:0/a-13:0/a-21:0/i-20:0); enzyme: Cardiolipin synthase (CRLS1)

Linked pathways
Glycolysis via Dihydroxyacetone phosphate

Proteins
Phosphatidate cytidylyltransferase 2 (CDS2, O95674); Cardiolipin synthase (CRLS1, Q9UJA2); CDP-diacylglycerol--glycerol-3-phosphate 3-phosphatidyltransferase, mitochondrial (PGS1, Q32NB8); Glycerol-3-phosphate acyltransferase 1, mitochondrial (GPAM, Q9HCL2); Glycerol-3-phosphate dehydrogenase [NAD(+)], cytoplasmic (GPD1, P21695); Phosphatidylglycerophosphatase and protein-tyrosine phosphatase 1 (PTPMT1, Q8WUK0); 1-acyl-sn-glycerol-3-phosphate acyltransferase epsilon (AGPAT5, Q9NUQ2)

Metabolites
Anteisotridecanoyl-CoA; CDP-DG(a-21:0/i-20:0); CDP-DG(i-12:0/a-13:0); CL(i-12:0/a-13:0/a-21:0/i-20:0); Coenzyme A; Cytidine monophosphate; Cytidine triphosphate; Dihydroxyacetone phosphate; Glycerol 3-phosphate; Hydrogen Ion; Isododecanoyl-CoA; LPA(i-12:0/0:0); NAD; NADH; PA(i-12:0/a-13:0); PG(i-12:0/a-13:0); PGP(i-12:0/a-13:0); Phosphate; Pyrophosphate; Water

Summary
Cardiolipin (CL) is an important component of the inner mitochondrial membrane where it constitutes about 20% of the total lipid composition. It is essential for the optimal function of numerous enzymes that are involved in mitochondrial energy metabolism. (Wikipedia) Cardiolipin biosynthesis occurs mainly in the mitochondria, but there also exists an alternative synthesis route for CDP-diacylglycerol that takes place in the endoplasmic reticulum. This second route may supplement this pathway. All membrane-localized enzymes are coloured dark green in the image. First, dihydroxyacetone phosphate (or glycerone phosphate) from glycolysis is used by the cytosolic enzyme glycerol-3-phosphate dehydrogenase [NAD(+)] to synthesize sn-glycerol 3-phosphate. Second, the mitochondrial outer membrane enzyme glycerol-3-phosphate acyltransferase esterifies an acyl-group to the sn-1 position of sn-glycerol 3-phosphate to form 1-acyl-sn-glycerol 3-phosphate (lysophosphatidic acid or LPA). Third, the enzyme 1-acyl-sn-glycerol-3-phosphate acyltransferase converts LPA into phosphatidic acid (PA or 1,2-diacyl-sn-glycerol 3-phosphate) by esterifying an acyl-group to the sn-2 position of the glycerol backbone. PA is then transferred to the inner mitochondrial membrane to continue cardiolipin synthesis. Fourth, magnesium-dependent phosphatidate cytidylyltransferase catalyzes the conversion of PA into CDP-diacylglycerol. Fifth, CDP-diacylglycerol--glycerol-3-phosphate 3-phosphatidyltransferase synthesizes phosphatidylglycerophosphate (PGP). Sixth, phosphatidylglycerophosphatase and protein-tyrosine phosphatase dephosphorylates PGP to form phosphatidylglycerol (PG). Last, cardiolipin synthase catalyzes the synthesis of cardiolipin by transferring a phosphatidyl group from a second CDP-diacylglycerol to PG. It requires a divalent metal cation cofactor. Newly synthesized cardiolipins undergo remodeling, a process carried out by the enzyme tafazzin. A mutated tafazzin gene disrupts this post-synthetic remodeling and causes Barth syndrome (BTHS), an X-linked human disease (PMID: 16973164). BTHS patients seem to lack acyl specificity and consequently, many potential cardiolipin species can exist (PMID: 16226238).

References
PMID 16678169, PMID 21173190, PMID 22409430, PMID 18238778, PMID 16460752, PMID 24549054, PMID 7772607, PMID 14702039, PMID 17974005